One subsystem of Mus musculus (SchroederLabWSU/ecMMU1868-TPS), a genome-scale metabolic model of Mus musculus: 187 reactions and 28 genes.

1. Alpha-amylase, extracellular (strch1 -> strch2)
   8 H2O + Starch, Structure 1 (1,6-{7[1,4-Glc], 4[1,4-Glc]}) -> 8 D-Glucose + Starch, Structure 2 (1,6-{2[1,4-Glc], [1,4-Glc]})  (extracellular)
   Genes: Slc3a2

2. Alpha-Amylase (reversible)
   D-Glucose + Maltotriose -> H2O + Maltotetraose  (extracellular)
   Genes: Amy2a5

3. Alpha-Amylase
   H2O + Maltotetraose -> D-Glucose + Maltotriose  (extracellular)
   Genes: Amy2a5

4. Alpha-Amylase (reversible)
   D-Glucose + Maltotriose -> H2O + Maltotetraose  (extracellular)
   Genes: Amy2a2

5. Alpha-Amylase
   H2O + Maltotetraose -> D-Glucose + Maltotriose  (extracellular)
   Genes: Amy2a2

6. Alpha-Amylase (reversible)
   D-Glucose + Maltotriose -> H2O + Maltotetraose  (extracellular)
   Genes: Amy2a4

7. Alpha-Amylase
   H2O + Maltotetraose -> D-Glucose + Maltotriose  (extracellular)
   Genes: Amy2a4

8. Alpha-Amylase (reversible)
   D-Glucose + Maltotriose -> H2O + Maltotetraose  (extracellular)
   Genes: Amy2a3

9. Alpha-Amylase
   H2O + Maltotetraose -> D-Glucose + Maltotriose  (extracellular)
   Genes: Amy2a3

10. Alpha-Amylase (reversible)
   D-Glucose + Maltotriose -> H2O + Maltotetraose  (extracellular)
   Genes: Lyzl1

11. Alpha-Amylase
   H2O + Maltotetraose -> D-Glucose + Maltotriose  (extracellular)
   Genes: Lyzl1

12. Alpha-Amylase (reversible)
   D-Glucose + Maltotriose -> H2O + Maltotetraose  (extracellular)
   Genes: Amy1

13. Alpha-Amylase
   H2O + Maltotetraose -> D-Glucose + Maltotriose  (extracellular)
   Genes: Amy1

14. Alpha-Amylase (reversible), EC 3.2.1.20, 3.2.1.74
   D-Glucose + Maltotetraose -> H2O + Maltopentaose  (extracellular)
   Genes: Amy2a4

15. Alpha-Amylase, EC 3.2.1.20, 3.2.1.74
   H2O + Maltopentaose -> D-Glucose + Maltotetraose  (extracellular)
   Genes: Amy2a4

16. Alpha-Amylase (reversible), EC 3.2.1.20, 3.2.1.74
   D-Glucose + Maltotetraose -> H2O + Maltopentaose  (extracellular)
   Genes: Amy2a3

17. Alpha-Amylase, EC 3.2.1.20, 3.2.1.74
   H2O + Maltopentaose -> D-Glucose + Maltotetraose  (extracellular)
   Genes: Amy2a3

18. Alpha-Amylase (reversible), EC 3.2.1.20, 3.2.1.74
   D-Glucose + Maltotetraose -> H2O + Maltopentaose  (extracellular)
   Genes: Amy2a2

19. Alpha-Amylase, EC 3.2.1.20, 3.2.1.74
   H2O + Maltopentaose -> D-Glucose + Maltotetraose  (extracellular)
   Genes: Amy2a2

20. Alpha-Amylase (reversible), EC 3.2.1.20, 3.2.1.74
   D-Glucose + Maltotetraose -> H2O + Maltopentaose  (extracellular)
   Genes: Amy2a5

21. Alpha-Amylase, EC 3.2.1.20, 3.2.1.74
   H2O + Maltopentaose -> D-Glucose + Maltotetraose  (extracellular)
   Genes: Amy2a5

22. Alpha-Amylase (reversible), EC 3.2.1.20, 3.2.1.74
   D-Glucose + Maltotetraose -> H2O + Maltopentaose  (extracellular)
   Genes: Amy1

23. Alpha-Amylase, EC 3.2.1.20, 3.2.1.74
   H2O + Maltopentaose -> D-Glucose + Maltotetraose  (extracellular)
   Genes: Amy1

24. Alpha-Amylase (reversible), EC 3.2.1.20, 3.2.1.74
   D-Glucose + Maltotetraose -> H2O + Maltopentaose  (extracellular)
   Genes: Lyzl1

25. Alpha-Amylase, EC 3.2.1.20, 3.2.1.74
   H2O + Maltopentaose -> D-Glucose + Maltotetraose  (extracellular)
   Genes: Lyzl1

26. Alpha-Amylase (reversible), EC 3.2.1.20
   D-Glucose + Maltopentaose -> H2O + Maltohexaose  (extracellular)
   Genes: Amy2a4

27. Alpha-Amylase, EC 3.2.1.20
   H2O + Maltohexaose -> D-Glucose + Maltopentaose  (extracellular)
   Genes: Amy2a4

28. Alpha-Amylase (reversible), EC 3.2.1.20
   D-Glucose + Maltopentaose -> H2O + Maltohexaose  (extracellular)
   Genes: Amy2a3

29. Alpha-Amylase, EC 3.2.1.20
   H2O + Maltohexaose -> D-Glucose + Maltopentaose  (extracellular)
   Genes: Amy2a3

30. Alpha-Amylase (reversible), EC 3.2.1.20
   D-Glucose + Maltopentaose -> H2O + Maltohexaose  (extracellular)
   Genes: Amy2a2

31. Alpha-Amylase, EC 3.2.1.20
   H2O + Maltohexaose -> D-Glucose + Maltopentaose  (extracellular)
   Genes: Amy2a2

32. Alpha-Amylase (reversible), EC 3.2.1.20
   D-Glucose + Maltopentaose -> H2O + Maltohexaose  (extracellular)
   Genes: Amy2a5

33. Alpha-Amylase, EC 3.2.1.20
   H2O + Maltohexaose -> D-Glucose + Maltopentaose  (extracellular)
   Genes: Amy2a5

34. Alpha-Amylase (reversible), EC 3.2.1.20
   D-Glucose + Maltopentaose -> H2O + Maltohexaose  (extracellular)
   Genes: Amy1

35. Alpha-Amylase, EC 3.2.1.20
   H2O + Maltohexaose -> D-Glucose + Maltopentaose  (extracellular)
   Genes: Amy1

36. Alpha-Amylase (reversible), EC 3.2.1.20
   D-Glucose + Maltopentaose -> H2O + Maltohexaose  (extracellular)
   Genes: Lyzl1

37. Alpha-Amylase, EC 3.2.1.20
   H2O + Maltohexaose -> D-Glucose + Maltopentaose  (extracellular)
   Genes: Lyzl1

38. Alpha-Amylase (reversible), EC 3.2.1.20
   D-Glucose + Maltohexaose -> H2O + Maltoheptaose  (extracellular)
   Genes: Amy2a4

39. Alpha-Amylase, EC 3.2.1.20
   H2O + Maltoheptaose -> D-Glucose + Maltohexaose  (extracellular)
   Genes: Amy2a4

40. Alpha-Amylase (reversible), EC 3.2.1.20
   D-Glucose + Maltohexaose -> H2O + Maltoheptaose  (extracellular)
   Genes: Amy2a3

41. Alpha-Amylase, EC 3.2.1.20
   H2O + Maltoheptaose -> D-Glucose + Maltohexaose  (extracellular)
   Genes: Amy2a3

42. Alpha-Amylase (reversible), EC 3.2.1.20
   D-Glucose + Maltohexaose -> H2O + Maltoheptaose  (extracellular)
   Genes: Amy2a2

43. Alpha-Amylase, EC 3.2.1.20
   H2O + Maltoheptaose -> D-Glucose + Maltohexaose  (extracellular)
   Genes: Amy2a2

44. Alpha-Amylase (reversible), EC 3.2.1.20
   D-Glucose + Maltohexaose -> H2O + Maltoheptaose  (extracellular)
   Genes: Amy2a5

45. Alpha-Amylase, EC 3.2.1.20
   H2O + Maltoheptaose -> D-Glucose + Maltohexaose  (extracellular)
   Genes: Amy2a5

46. Alpha-Amylase (reversible), EC 3.2.1.20
   D-Glucose + Maltohexaose -> H2O + Maltoheptaose  (extracellular)
   Genes: Amy1

47. Alpha-Amylase, EC 3.2.1.20
   H2O + Maltoheptaose -> D-Glucose + Maltohexaose  (extracellular)
   Genes: Amy1

48. Alpha-Amylase (reversible), EC 3.2.1.20
   D-Glucose + Maltohexaose -> H2O + Maltoheptaose  (extracellular)
   Genes: Lyzl1

49. Alpha-Amylase, EC 3.2.1.20
   H2O + Maltoheptaose -> D-Glucose + Maltohexaose  (extracellular)
   Genes: Lyzl1

50. Alpha-Amylase (reversible)
   Maltononaose + D-Glucose -> Maltodecaose + H2O  (extracellular)
   Genes: Amy2a4

51. Alpha-Amylase
   Maltodecaose + H2O -> Maltononaose + D-Glucose  (extracellular)
   Genes: Amy2a4

52. Alpha-Amylase
   Maltononaose + 2 H2O -> Maltoheptaose + 2 D-Glucose  (extracellular)
   Genes: Lyzl1

53. Alpha-Amylase
   Maltoheptaose + H2O -> Maltohexaose + D-Glucose  (extracellular)
   Genes: Lyzl1

54. Alpha-Amylase
   Maltohexaose + H2O -> Maltopentaose + D-Glucose  (extracellular)
   Genes: Lyzl1

55. Alpha-Amylase
   Maltopentaose + H2O -> Maltotetraose + D-Glucose  (extracellular)
   Genes: Lyzl1

56. Alpha-Amylase
   Maltotetraose + H2O -> D-Glucose + Maltotriose  (extracellular)
   Genes: Lyzl1

57. Alpha-Amylase (reversible)
   Maltononaose + D-Glucose -> Maltodecaose + H2O  (extracellular)
   Genes: Amy2a3

58. Alpha-Amylase
   Maltodecaose + H2O -> Maltononaose + D-Glucose  (extracellular)
   Genes: Amy2a3

59. Alpha-Amylase
   Maltononaose + 2 H2O -> Maltoheptaose + 2 D-Glucose  (extracellular)
   Genes: Amy2a4

60. Alpha-Amylase
   Maltoheptaose + H2O -> Maltohexaose + D-Glucose  (extracellular)
   Genes: Amy2a4

61. Alpha-Amylase
   Maltohexaose + H2O -> Maltopentaose + D-Glucose  (extracellular)
   Genes: Amy2a4

62. Alpha-Amylase
   Maltopentaose + H2O -> Maltotetraose + D-Glucose  (extracellular)
   Genes: Amy2a4

63. Alpha-Amylase
   Maltotetraose + H2O -> D-Glucose + Maltotriose  (extracellular)
   Genes: Amy2a4

64. Alpha-Amylase (reversible)
   Maltononaose + D-Glucose -> Maltodecaose + H2O  (extracellular)
   Genes: Amy2a2

65. Alpha-Amylase
   Maltodecaose + H2O -> Maltononaose + D-Glucose  (extracellular)
   Genes: Amy2a2

66. Alpha-Amylase
   Maltononaose + 2 H2O -> Maltoheptaose + 2 D-Glucose  (extracellular)
   Genes: Amy2a3

67. Alpha-Amylase
   Maltoheptaose + H2O -> Maltohexaose + D-Glucose  (extracellular)
   Genes: Amy2a3

68. Alpha-Amylase
   Maltohexaose + H2O -> Maltopentaose + D-Glucose  (extracellular)
   Genes: Amy2a3

69. Alpha-Amylase
   Maltopentaose + H2O -> Maltotetraose + D-Glucose  (extracellular)
   Genes: Amy2a3

70. Alpha-Amylase
   Maltotetraose + H2O -> D-Glucose + Maltotriose  (extracellular)
   Genes: Amy2a3

71. Alpha-Amylase (reversible)
   Maltononaose + D-Glucose -> Maltodecaose + H2O  (extracellular)
   Genes: Amy2a5

72. Alpha-Amylase
   Maltodecaose + H2O -> Maltononaose + D-Glucose  (extracellular)
   Genes: Amy2a5

73. Alpha-Amylase
   Maltononaose + 2 H2O -> Maltoheptaose + 2 D-Glucose  (extracellular)
   Genes: Amy2a2

74. Alpha-Amylase
   Maltoheptaose + H2O -> Maltohexaose + D-Glucose  (extracellular)
   Genes: Amy2a2

75. Alpha-Amylase
   Maltohexaose + H2O -> Maltopentaose + D-Glucose  (extracellular)
   Genes: Amy2a2

76. Alpha-Amylase
   Maltopentaose + H2O -> Maltotetraose + D-Glucose  (extracellular)
   Genes: Amy2a2

77. Alpha-Amylase
   Maltotetraose + H2O -> D-Glucose + Maltotriose  (extracellular)
   Genes: Amy2a2

78. Alpha-Amylase (reversible)
   Maltononaose + D-Glucose -> Maltodecaose + H2O  (extracellular)
   Genes: Amy1

79. Alpha-Amylase
   Maltodecaose + H2O -> Maltononaose + D-Glucose  (extracellular)
   Genes: Amy1

80. Alpha-Amylase
   Maltononaose + 2 H2O -> Maltoheptaose + 2 D-Glucose  (extracellular)
   Genes: Amy2a5

81. Alpha-Amylase
   Maltoheptaose + H2O -> Maltohexaose + D-Glucose  (extracellular)
   Genes: Amy2a5

82. Alpha-Amylase
   Maltohexaose + H2O -> Maltopentaose + D-Glucose  (extracellular)
   Genes: Amy2a5

83. Alpha-Amylase
   Maltopentaose + H2O -> Maltotetraose + D-Glucose  (extracellular)
   Genes: Amy2a5

84. Alpha-Amylase
   Maltotetraose + H2O -> D-Glucose + Maltotriose  (extracellular)
   Genes: Amy2a5

85. Alpha-Amylase (reversible)
   Maltononaose + D-Glucose -> Maltodecaose + H2O  (extracellular)
   Genes: Lyzl1

86. Alpha-Amylase
   Maltodecaose + H2O -> Maltononaose + D-Glucose  (extracellular)
   Genes: Lyzl1

87. Alpha-Amylase
   Maltononaose + 2 H2O -> Maltoheptaose + 2 D-Glucose  (extracellular)
   Genes: Amy1

88. Alpha-Amylase
   Maltoheptaose + H2O -> Maltohexaose + D-Glucose  (extracellular)
   Genes: Amy1

89. Alpha-Amylase
   Maltohexaose + H2O -> Maltopentaose + D-Glucose  (extracellular)
   Genes: Amy1

90. Alpha-Amylase
   Maltopentaose + H2O -> Maltotetraose + D-Glucose  (extracellular)
   Genes: Amy1

91. Alpha-Amylase
   Maltotetraose + H2O -> D-Glucose + Maltotriose  (extracellular)
   Genes: Amy1

92. Maltodextrin glucosidase (maltotriose), extracellular, EC 3.2.1.20
   H2O + Maltotriose -> D-Glucose + Maltose  (extracellular)
   Genes: Mgam

93. Alpha-glucosidase, extracellular, EC 3.2.1.20
   H2O + Maltose -> 2 D-Glucose  (extracellular)
   Genes: Mgam

94. Oligo-1,6-glucosidase (strch2 ->strch3), extracellular
   H2O + Starch, Structure 2 (1,6-{2[1,4-Glc], [1,4-Glc]}) -> D-Glucose + Maltose  (extracellular)
   Genes: Sis

95. Alpha-amylase, extracellular (strch1 -> strch2)
   8 H2O + Starch, Structure 1 (1,6-{7[1,4-Glc], 4[1,4-Glc]}) -> 8 D-Glucose + Starch, Structure 2 (1,6-{2[1,4-Glc], [1,4-Glc]})  (extracellular)
   Genes: Amy2a5

96. Alpha-amylase, extracellular (strch1 -> strch2)
   8 H2O + Starch, Structure 1 (1,6-{7[1,4-Glc], 4[1,4-Glc]}) -> 8 D-Glucose + Starch, Structure 2 (1,6-{2[1,4-Glc], [1,4-Glc]})  (extracellular)
   Genes: Amy2a2

97. Alpha-amylase, extracellular (strch1 -> strch2)
   8 H2O + Starch, Structure 1 (1,6-{7[1,4-Glc], 4[1,4-Glc]}) -> 8 D-Glucose + Starch, Structure 2 (1,6-{2[1,4-Glc], [1,4-Glc]})  (extracellular)
   Genes: Amy2a4

98. Alpha-amylase, extracellular (strch1 -> strch2)
   8 H2O + Starch, Structure 1 (1,6-{7[1,4-Glc], 4[1,4-Glc]}) -> 8 D-Glucose + Starch, Structure 2 (1,6-{2[1,4-Glc], [1,4-Glc]})  (extracellular)
   Genes: Amy2a3

99. Alpha-amylase, extracellular (strch1 -> strch2)
   8 H2O + Starch, Structure 1 (1,6-{7[1,4-Glc], 4[1,4-Glc]}) -> 8 D-Glucose + Starch, Structure 2 (1,6-{2[1,4-Glc], [1,4-Glc]})  (extracellular)
   Genes: Amy1

100. Alpha-amylase, extracellular (strch1 -> strch2)
   8 H2O + Starch, Structure 1 (1,6-{7[1,4-Glc], 4[1,4-Glc]}) -> 8 D-Glucose + Starch, Structure 2 (1,6-{2[1,4-Glc], [1,4-Glc]})  (extracellular)
   Genes: Slc3a1 and Slc7a9

101. Alpha-amylase, extracellular (glygn2 -> glygn4)
   Glycogen, Structure 2 (Glycogenin-1,6-{7[1,4-Glc], 4[1,4-Glc]}) + 8 H2O -> 8 D-Glucose + Glycogen, Structure 4 (Glycogenin-1,6-{2[1,4-Glc], [1,4-Glc]})  (extracellular)
   Genes: Slc3a2

102. Oligo-1,6-glucosidase (glygn4 -> glygn5), extracellular
   Glycogen, Structure 4 (Glycogenin-1,6-{2[1,4-Glc], [1,4-Glc]}) + H2O -> D-Glucose + Glycogen, Structure 5 (Glycogenin-2[1,4-Glc])  (extracellular)
   Genes: Sis

103. Glucoamylase, extracellular (glygn5 -> malt)
   Glycogen, Structure 5 (Glycogenin-2[1,4-Glc]) + H2O -> Tyr-194 Of Apo-Glycogenin Protein (Primer For Glycogen Synthesis) + Maltose  (extracellular)
   Genes: Mgam

104. Alpha-amylase, extracellular (glygn2 -> glygn4)
   Glycogen, Structure 2 (Glycogenin-1,6-{7[1,4-Glc], 4[1,4-Glc]}) + 8 H2O -> 8 D-Glucose + Glycogen, Structure 4 (Glycogenin-1,6-{2[1,4-Glc], [1,4-Glc]})  (extracellular)
   Genes: Amy2a5

105. Alpha-amylase, extracellular (glygn2 -> glygn4)
   Glycogen, Structure 2 (Glycogenin-1,6-{7[1,4-Glc], 4[1,4-Glc]}) + 8 H2O -> 8 D-Glucose + Glycogen, Structure 4 (Glycogenin-1,6-{2[1,4-Glc], [1,4-Glc]})  (extracellular)
   Genes: Amy2a2

106. Alpha-amylase, extracellular (glygn2 -> glygn4)
   Glycogen, Structure 2 (Glycogenin-1,6-{7[1,4-Glc], 4[1,4-Glc]}) + 8 H2O -> 8 D-Glucose + Glycogen, Structure 4 (Glycogenin-1,6-{2[1,4-Glc], [1,4-Glc]})  (extracellular)
   Genes: Amy2a4

107. Alpha-amylase, extracellular (glygn2 -> glygn4)
   Glycogen, Structure 2 (Glycogenin-1,6-{7[1,4-Glc], 4[1,4-Glc]}) + 8 H2O -> 8 D-Glucose + Glycogen, Structure 4 (Glycogenin-1,6-{2[1,4-Glc], [1,4-Glc]})  (extracellular)
   Genes: Amy2a3

108. Alpha-amylase, extracellular (glygn2 -> glygn4)
   Glycogen, Structure 2 (Glycogenin-1,6-{7[1,4-Glc], 4[1,4-Glc]}) + 8 H2O -> 8 D-Glucose + Glycogen, Structure 4 (Glycogenin-1,6-{2[1,4-Glc], [1,4-Glc]})  (extracellular)
   Genes: Amy1

109. Alpha-amylase, extracellular (glygn2 -> glygn4)
   Glycogen, Structure 2 (Glycogenin-1,6-{7[1,4-Glc], 4[1,4-Glc]}) + 8 H2O -> 8 D-Glucose + Glycogen, Structure 4 (Glycogenin-1,6-{2[1,4-Glc], [1,4-Glc]})  (extracellular)
   Genes: Slc3a1 and Slc7a9

110. Maltodextrin glucosidase (maltotriose), lysosome, EC 3.2.1.20
   H2O + Maltotriose -> D-Glucose + Maltose  (lysosome)
   Genes: Gaa

111. Alpha-glucosidase, lysosomal, EC 3.2.1.20
   H2O + Maltose -> 2 D-Glucose  (lysosome)
   Genes: Gaa

112. Alpha,alpha-trehalase, EC 3.2.1.28
   H2O + Trehalose -> 2 D-Glucose  (cytoplasm)
   Genes: Pgghg

113. Alpha,alpha-trehalase, EC 3.2.1.28
   H2O + Trehalose -> 2 D-Glucose  (cytoplasm)
   Genes: Treh

114. Alpha,alpha-trehalase, EC 3.2.1.28
   H2O + Trehalose -> 2 D-Glucose  (extracellular)
   Genes: Treh

115. UDPglucose 6-dehydrogenase, EC 1.1.1.22
   H2O + 2 NAD+ + Uridine-5'-Diphosphate-Glucose -> 3 H+ + 2 NADH + Uridine-5'-Diphosphate-Glucuronate  (cytoplasm)
   Genes: Ugdh

116. UDP-glucose glucophosphohydrolase, EC 3.6.1.45, 3.6.1.8, 3.6.1.9
   H2O + Uridine-5'-Diphosphate-Glucose -> D-Glucose 1-Phosphate + 2 H+ + Uridine-5'-Monophosphate  (cytoplasm)
   Genes: Enpp1

117. 3-Phospho-D-Glyceroyl-Phosphate:Alpha-D-Glucose-1-Phosphate 6-Phosphotransferase
   3-Phospho-D-Glyceroyl Phosphate + D-Glucose 1-Phosphate -> 3-Phospho-D-Glycerate + D-Glucose 1,6-Bisphosphate  (cytoplasm)
   Genes: Pgm2l1

118. UDP-glucose glucophosphohydrolase, EC 3.6.1.45, 3.6.1.8, 3.6.1.9
   H2O + Uridine-5'-Diphosphate-Glucose -> D-Glucose 1-Phosphate + 2 H+ + Uridine-5'-Monophosphate  (cytoplasm)
   Genes: Enpp3

119. UDP-glucose glucophosphohydrolase, EC 3.6.1.45, 3.6.1.8, 3.6.1.9
   H2O + Uridine-5'-Diphosphate-Glucose -> D-Glucose 1-Phosphate + 2 H+ + Uridine-5'-Monophosphate  (cytoplasm)
   Genes: Enpp2

120. UDPglucose pyrophosphohydrolase Pyrimidine metabolism / Starch and sucrose metabolism EC:3.6.1.45, EC 3.6.1.8, 3.6.1.9
   H2O + Uridine-5'-Diphosphate-Glucose -> D-Glucose 1-Phosphate + 2 H+ + Uridine-5'-Monophosphate  (extracellular)
   Genes: Enpp3

121. UDPglucose pyrophosphohydrolase Pyrimidine metabolism / Starch and sucrose metabolism EC:3.6.1.45, EC 3.6.1.8, 3.6.1.9
   H2O + Uridine-5'-Diphosphate-Glucose -> D-Glucose 1-Phosphate + 2 H+ + Uridine-5'-Monophosphate  (extracellular)
   Genes: Enpp1

122. Glycogenin self-glucosylation
   Tyr-194 Of Apo-Glycogenin Protein (Primer For Glycogen Synthesis) + 8 Uridine-5'-Diphosphate-Glucose -> Primed Glycogenin (Glycogenin-8[1,4-Glc]) + 8 H+ + 8 Uridine Diphosphate  (cytoplasm)
   Genes: Gyg1 and Gys2

123. Glycogen synthase (ggn -> glygn1)
   Primed Glycogenin (Glycogenin-8[1,4-Glc]) + 3 Uridine-5'-Diphosphate-Glucose -> Glycogen, Structure 1 (Glycogenin-11[1,4-Glc]) + 3 H+ + 3 Uridine Diphosphate  (cytoplasm)
   Genes: Gyg1 and Gys1

124. 1,4-alpha-glucan branching enzyme (glygn1 -> glygn2)
   Glycogen, Structure 1 (Glycogenin-11[1,4-Glc]) -> Glycogen, Structure 2 (Glycogenin-1,6-{7[1,4-Glc], 4[1,4-Glc]})  (cytoplasm)
   Genes: Gbe1

125. Glycogen phosphorylase (glygn2 -> dxtrn)
   Glycogen, Structure 2 (Glycogenin-1,6-{7[1,4-Glc], 4[1,4-Glc]}) + 3 Orthophosphate -> Phosphorylase-Limit Dextrin (Glycogenin-1,6{4[1,4-Glc], 4[1,4-Glc]}) + 3 D-Glucose 1-Phosphate  (cytoplasm)
   Genes: Pygb

126. Glycogen debranching enzyme
   Phosphorylase-Limit Dextrin (Glycogenin-1,6{4[1,4-Glc], 4[1,4-Glc]}) + H2O -> D-Glucose + Glycogen, Structure 3 (Glycogenin-7[1,4-Glc])  (cytoplasm)
   Genes: Agl

127. Glycogen phosphorylase (amyls -> glc-D)
   Glycogen, Structure 3 (Glycogenin-7[1,4-Glc]) + 7 H2O -> Tyr-194 Of Apo-Glycogenin Protein (Primer For Glycogen Synthesis) + 7 D-Glucose  (cytoplasm)
   Genes: Pygb

128. Glycogenin self-glucosylation
   Tyr-194 Of Apo-Glycogenin Protein (Primer For Glycogen Synthesis) + 8 Uridine-5'-Diphosphate-Glucose -> Primed Glycogenin (Glycogenin-8[1,4-Glc]) + 8 H+ + 8 Uridine Diphosphate  (cytoplasm)
   Genes: Gys2 and Gyg1

129. Glycogen synthase (ggn -> glygn1)
   Primed Glycogenin (Glycogenin-8[1,4-Glc]) + 3 Uridine-5'-Diphosphate-Glucose -> Glycogen, Structure 1 (Glycogenin-11[1,4-Glc]) + 3 H+ + 3 Uridine Diphosphate  (cytoplasm)
   Genes: Gys2 and Gyg1

130. Glycogen synthase (ggn -> glygn1)
   Primed Glycogenin (Glycogenin-8[1,4-Glc]) + 3 Uridine-5'-Diphosphate-Glucose -> Glycogen, Structure 1 (Glycogenin-11[1,4-Glc]) + 3 H+ + 3 Uridine Diphosphate  (cytoplasm)
   Genes: Gys1 and Gyg1

131. Glycogen synthase (ggn -> glygn1)
   Primed Glycogenin (Glycogenin-8[1,4-Glc]) + 3 Uridine-5'-Diphosphate-Glucose -> Glycogen, Structure 1 (Glycogenin-11[1,4-Glc]) + 3 H+ + 3 Uridine Diphosphate  (cytoplasm)
   Genes: Gyg1 and Gys2

132. Glycogenin self-glucosylation
   Tyr-194 Of Apo-Glycogenin Protein (Primer For Glycogen Synthesis) + 8 Uridine-5'-Diphosphate-Glucose -> Primed Glycogenin (Glycogenin-8[1,4-Glc]) + 8 H+ + 8 Uridine Diphosphate  (cytoplasm)
   Genes: Gys1 and Gyg1

133. Glycogenin self-glucosylation
   Tyr-194 Of Apo-Glycogenin Protein (Primer For Glycogen Synthesis) + 8 Uridine-5'-Diphosphate-Glucose -> Primed Glycogenin (Glycogenin-8[1,4-Glc]) + 8 H+ + 8 Uridine Diphosphate  (cytoplasm)
   Genes: Gyg1 and Gys1

134. Glycogen phosphorylase (amyls -> glc-D)
   Glycogen, Structure 3 (Glycogenin-7[1,4-Glc]) + 7 H2O -> Tyr-194 Of Apo-Glycogenin Protein (Primer For Glycogen Synthesis) + 7 D-Glucose  (cytoplasm)
   Genes: Pygl

135. Glycogen phosphorylase (amyls -> glc-D)
   Glycogen, Structure 3 (Glycogenin-7[1,4-Glc]) + 7 H2O -> Tyr-194 Of Apo-Glycogenin Protein (Primer For Glycogen Synthesis) + 7 D-Glucose  (cytoplasm)
   Genes: Pygm

136. Glycogen phosphorylase (glygn2 -> dxtrn)
   Glycogen, Structure 2 (Glycogenin-1,6-{7[1,4-Glc], 4[1,4-Glc]}) + 3 Orthophosphate -> Phosphorylase-Limit Dextrin (Glycogenin-1,6{4[1,4-Glc], 4[1,4-Glc]}) + 3 D-Glucose 1-Phosphate  (cytoplasm)
   Genes: Pygm

137. Glycogen phosphorylase (glygn2 -> dxtrn)
   Glycogen, Structure 2 (Glycogenin-1,6-{7[1,4-Glc], 4[1,4-Glc]}) + 3 Orthophosphate -> Phosphorylase-Limit Dextrin (Glycogenin-1,6{4[1,4-Glc], 4[1,4-Glc]}) + 3 D-Glucose 1-Phosphate  (cytoplasm)
   Genes: Pygl

138. Alpha-Amylase
   Maltononaose + 2 H2O -> Maltoheptaose + 2 D-Fructose  (cytoplasm)
   Genes: Lyzl1

139. Alpha-Amylase
   Maltoheptaose + H2O -> Maltohexaose + D-Fructose  (cytoplasm)
   Genes: Lyzl1

140. Alpha-Amylase
   Maltohexaose + H2O -> Maltopentaose + D-Fructose  (cytoplasm)
   Genes: Lyzl1

141. Alpha-Amylase
   Maltopentaose + H2O -> Maltotetraose + D-Fructose  (cytoplasm)
   Genes: Lyzl1

142. Alpha-Amylase
   Maltotetraose + H2O -> D-Fructose + Maltotriose  (cytoplasm)
   Genes: Lyzl1

143. Alpha-Amylase (reversible)
   D-Fructose + Maltotriose -> H2O + Maltotetraose  (cytoplasm)

144. Alpha-Amylase
   H2O + Maltotetraose -> D-Fructose + Maltotriose  (cytoplasm)

145. Alpha-Amylase (reversible)
   Maltononaose + D-Fructose -> Maltodecaose + H2O  (cytoplasm)

146. Alpha-Amylase
   Maltodecaose + H2O -> Maltononaose + D-Fructose  (cytoplasm)

147. Alpha-Amylase
   Maltononaose + 2 H2O -> Maltoheptaose + 2 D-Fructose  (cytoplasm)
   Genes: Amy2a4

148. Alpha-Amylase
   Maltoheptaose + H2O -> Maltohexaose + D-Fructose  (cytoplasm)
   Genes: Amy2a4

149. Alpha-Amylase
   Maltohexaose + H2O -> Maltopentaose + D-Fructose  (cytoplasm)
   Genes: Amy2a4

150. Alpha-Amylase
   Maltopentaose + H2O -> Maltotetraose + D-Fructose  (cytoplasm)
   Genes: Amy2a4

151. Alpha-Amylase
   Maltotetraose + H2O -> D-Fructose + Maltotriose  (cytoplasm)
   Genes: Amy2a4

152. Alpha-Amylase
   H2O + Maltotriose -> D-Fructose + Maltose  (cytoplasm)
   Genes: Lyzl1

153. Alpha-Amylase
   H2O + Maltose -> 2 D-Fructose  (cytoplasm)
   Genes: Lyzl1

154. Alpha-Amylase
   H2O + Maltose -> 2 D-Fructose  (cytoplasm)
   Genes: Amy2a4

155. Alpha-Amylase
   H2O + Maltose -> 2 D-Fructose  (cytoplasm)
   Genes: Amy2a3

156. Alpha-Amylase
   H2O + Maltose -> 2 D-Fructose  (cytoplasm)
   Genes: Amy2a2

157. Alpha-Amylase
   H2O + Maltose -> 2 D-Fructose  (cytoplasm)
   Genes: Amy2a5

158. Alpha-Amylase
   H2O + Maltose -> 2 D-Fructose  (cytoplasm)
   Genes: Amy1

159. Alpha glucosidase, EC 3.2.1.20
   H2O + Maltose -> 2 D-Glucose  (cytoplasm)
   Genes: Mgam

160. Alpha glucosidase, EC 3.2.1.20
   H2O + Maltose -> 2 D-Glucose  (cytoplasm)
   Genes: Gaa

161. Alpha glucosidase, EC 3.2.1.20
   H2O + Maltose -> 2 D-Glucose  (cytoplasm)
   Genes: Ganc

162. Alpha-Amylase
   H2O + Maltotriose -> D-Fructose + Maltose  (cytoplasm)
   Genes: Amy2a4

163. Alpha-Amylase
   H2O + Maltotriose -> D-Fructose + Maltose  (cytoplasm)
   Genes: Amy2a3

164. Alpha-Amylase
   H2O + Maltotriose -> D-Fructose + Maltose  (cytoplasm)
   Genes: Amy2a2

165. Alpha-Amylase
   H2O + Maltotriose -> D-Fructose + Maltose  (cytoplasm)
   Genes: Amy2a5

166. Alpha-Amylase
   H2O + Maltotriose -> D-Fructose + Maltose  (cytoplasm)
   Genes: Amy1

167. Maltodextrin glucosidase (maltotriose), EC 3.2.1.20
   H2O + Maltotriose -> D-Glucose + Maltose  (cytoplasm)
   Genes: Ganc

168. Alpha-Amylase
   Maltotetraose + H2O -> D-Fructose + Maltotriose  (cytoplasm)
   Genes: Amy2a3

169. Alpha-Amylase
   Maltotetraose + H2O -> D-Fructose + Maltotriose  (cytoplasm)
   Genes: Amy2a2

170. Alpha-Amylase
   Maltotetraose + H2O -> D-Fructose + Maltotriose  (cytoplasm)
   Genes: Amy2a5

171. Alpha-Amylase
   Maltotetraose + H2O -> D-Fructose + Maltotriose  (cytoplasm)
   Genes: Amy1

172. Alpha-Amylase
   Maltopentaose + H2O -> Maltotetraose + D-Fructose  (cytoplasm)
   Genes: Amy2a3

173. Alpha-Amylase
   Maltopentaose + H2O -> Maltotetraose + D-Fructose  (cytoplasm)
   Genes: Amy2a2

174. Alpha-Amylase
   Maltopentaose + H2O -> Maltotetraose + D-Fructose  (cytoplasm)
   Genes: Amy2a5

175. Alpha-Amylase
   Maltopentaose + H2O -> Maltotetraose + D-Fructose  (cytoplasm)
   Genes: Amy1

176. Alpha-Amylase
   Maltohexaose + H2O -> Maltopentaose + D-Fructose  (cytoplasm)
   Genes: Amy2a3

177. Alpha-Amylase
   Maltohexaose + H2O -> Maltopentaose + D-Fructose  (cytoplasm)
   Genes: Amy2a2

178. Alpha-Amylase
   Maltohexaose + H2O -> Maltopentaose + D-Fructose  (cytoplasm)
   Genes: Amy2a5

179. Alpha-Amylase
   Maltohexaose + H2O -> Maltopentaose + D-Fructose  (cytoplasm)
   Genes: Amy1

180. Alpha-Amylase
   Maltoheptaose + H2O -> Maltohexaose + D-Fructose  (cytoplasm)
   Genes: Amy2a3

181. Alpha-Amylase
   Maltoheptaose + H2O -> Maltohexaose + D-Fructose  (cytoplasm)
   Genes: Amy2a2

182. Alpha-Amylase
   Maltoheptaose + H2O -> Maltohexaose + D-Fructose  (cytoplasm)
   Genes: Amy2a5

183. Alpha-Amylase
   Maltoheptaose + H2O -> Maltohexaose + D-Fructose  (cytoplasm)
   Genes: Amy1

184. Alpha-Amylase
   Maltononaose + 2 H2O -> Maltoheptaose + 2 D-Fructose  (cytoplasm)
   Genes: Amy2a3

185. Alpha-Amylase
   Maltononaose + 2 H2O -> Maltoheptaose + 2 D-Fructose  (cytoplasm)
   Genes: Amy2a2

186. Alpha-Amylase
   Maltononaose + 2 H2O -> Maltoheptaose + 2 D-Fructose  (cytoplasm)
   Genes: Amy2a5

187. Alpha-Amylase
   Maltononaose + 2 H2O -> Maltoheptaose + 2 D-Fructose  (cytoplasm)
   Genes: Amy1

Genes: Slc3a2, Amy2a5, Amy2a2, Amy2a4, Amy2a3, Amy1, Slc3a1, Slc7a9, Mgam, Gyg1, Gys2, Gys1, Gbe1, Agl, Pygb, Pygm, Pygl, Lyzl1, Pgm2l1, Gaa, Ganc, Sis, Pgghg, Treh, Ugdh, Enpp1, Enpp3, Enpp2

Subsystem: Starch and sucrose metabolism